Pathway: Metabolic pathways - Kerstersia gyiorum (part 7 of 7)
KEGG pathway kgy01100
Organism: Kerstersia gyiorum (Prokaryotes > Bacteria > Betaproteobacteria > Kerstersia)
Derived from the reference map by orthology, which does not show that the pathway is active here.

Further reactions
Propanoate <=> Propanoyl phosphate. ATP + Propanoate <=> ADP + Propanoyl phosphate (R01353, EC 2.7.2.1). Catalysed by acetate kinase: EHF36_09870.
myo-Inositol 4-phosphate <=> myo-Inositol. myo-Inositol 4-phosphate + H2O <=> myo-Inositol + Orthophosphate (R01186, EC 3.1.3.25). Catalysed by myo-inositol-1(or 4)-monophosphatase: EHF36_08130, EHF36_12085, EHF36_14355.
N-Methylputrescine <=> 1-Methylpyrrolinium. N-Methylputrescine + Oxygen + H+ <=> 1-Methylpyrrolinium + Hydrogen peroxide + Ammonia (R04027, EC 1.4.3.21). Catalysed by primary-amine oxidase: EHF36_00665.
Carboxyspermidine <=> Spermidine. Carboxyspermidine <=> Spermidine + CO2 (R09081, EC 4.1.1.96). Catalysed by carboxynorspermidine decarboxylase: EHF36_11620.
5-Hydroxy-N-formylkynurenine <=> 5-Hydroxykynurenine. 5-Hydroxy-N-formylkynurenine + H2O <=> 5-Hydroxykynurenine + Formate (R04911, EC 3.5.1.9). Catalysed by arylformamidase: EHF36_12685, EHF36_16335.
L-Noradrenaline <=> 3,4-Dihydroxymandelaldehyde. L-Noradrenaline + H2O + Oxygen <=> 3,4-Dihydroxymandelaldehyde + Ammonia + Hydrogen peroxide (R02532, EC 1.4.3.4). Catalysed by monoamine oxidase: EHF36_15400.
3,4-Dihydroxymandelaldehyde <=> L-Adrenaline. L-Adrenaline + H2O + Oxygen <=> 3,4-Dihydroxymandelaldehyde + Methylamine + Hydrogen peroxide (R02919, EC 1.4.3.4). Catalysed by monoamine oxidase: EHF36_15400.
L-Metanephrine <=> 3-Methoxy-4-hydroxyphenylglycolaldehyde. L-Metanephrine + H2O + Oxygen <=> 3-Methoxy-4-hydroxyphenylglycolaldehyde + Hydrogen peroxide + Methylamine (R04894, EC 1.4.3.4). Catalysed by monoamine oxidase: EHF36_15400.
3,4-Dihydroxymandelaldehyde <=> 3,4-Dihydroxyphenylethyleneglycol. 3,4-Dihydroxyphenylethyleneglycol + NAD+ <=> 3,4-Dihydroxymandelaldehyde + NADH + H+ (R04880, EC 1.1.1.1). Catalysed by S-(hydroxymethyl)glutathione dehydrogenase / alcohol dehydrogenase: EHF36_02190; alcohol dehydrogenase, propanol-preferring: adhP.
L-Normetanephrine <=> 3-Methoxy-4-hydroxyphenylglycolaldehyde. L-Normetanephrine + H2O + Oxygen <=> 3-Methoxy-4-hydroxyphenylglycolaldehyde + Ammonia + Hydrogen peroxide (R04893, EC 1.4.3.4). Catalysed by monoamine oxidase: EHF36_15400.
Creatinine <=> Creatine. Creatinine + H2O <=> Creatine (R01884, EC 3.5.2.10). Catalysed by creatinine amidohydrolase: EHF36_16105.
N-Methylhydantoin <=> N-Carbamoylsarcosine. ATP + N-Methylhydantoin + 2 H2O <=> ADP + Orthophosphate + N-Carbamoylsarcosine (R03187, EC 3.5.2.14). Catalysed by N-methylhydantoinase A: EHF36_03195; N-methylhydantoinase B: EHF36_03200.
L-Glutamate 5-semialdehyde <=> L-Glutamate. L-Glutamate 5-semialdehyde + NAD+ + H2O <=> L-Glutamate + NADH + H+ (R00245, EC 1.2.1.88). Catalysed by RHH-type transcriptional regulator, proline utilization regulon repressor / proline dehydrogenase / delta 1-pyrroline-5-carboxylate dehydrogenase: EHF36_03805.
Parapyruvate <=> Pyruvate. Parapyruvate <=> 2 Pyruvate (R00008, EC 4.1.3.17). Catalysed by 4-hydroxy-4-methyl-2-oxoglutarate aldolase: ligK (EHF36_13185).
sn-Glycerol 3-phosphate <=> Glycerone phosphate. sn-Glycerol 3-phosphate + NAD+ <=> Glycerone phosphate + NADH + H+ (R00842, EC 1.1.1.94). Catalysed by glycerol-3-phosphate dehydrogenase (NAD(P)+): EHF36_01215.
sn-Glycerol 3-phosphate <=> Glycerone phosphate. sn-Glycerol 3-phosphate + NADP+ <=> Glycerone phosphate + NADPH + H+ (R00844, EC 1.1.1.94). Catalysed by glycerol-3-phosphate dehydrogenase (NAD(P)+): EHF36_01215.
sn-Glycerol 3-phosphate <=> Glycerol. ATP + Glycerol <=> ADP + sn-Glycerol 3-phosphate (R00847, EC 2.7.1.30). Catalysed by glycerol kinase: glpK (EHF36_00730).
sn-Glycerol 3-phosphate <=> 1-Acyl-sn-glycerol 3-phosphate. Acyl phosphate + sn-Glycerol 3-phosphate <=> 1-Acyl-sn-glycerol 3-phosphate + Orthophosphate (R12241, EC 2.3.1.275). Catalysed by acyl phosphate:glycerol-3-phosphate acyltransferase: plsY (EHF36_09075).
1,2-Diacyl-sn-glycerol <=> Phosphatidate. ATP + 1,2-Diacyl-sn-glycerol <=> ADP + Phosphatidate (R02240, EC 2.7.1.107). Catalysed by diacylglycerol kinase (ATP): EHF36_03530.
CDP-diacylglycerol <=> Phosphatidylglycerophosphate. CDP-diacylglycerol + sn-Glycerol 3-phosphate <=> CMP + Phosphatidylglycerophosphate (R01801, EC 2.7.8.5). Catalysed by CDP-diacylglycerol---glycerol-3-phosphate 3-phosphatidyltransferase: pgsA (EHF36_11570).
Phosphatidylglycerophosphate <=> Phosphatidylglycerol. Phosphatidylglycerophosphate + H2O <=> Phosphatidylglycerol + Orthophosphate (R02029, EC 3.1.3.27). Catalysed by phosphatidylglycerophosphatase A: EHF36_03495.
Cardiolipin <=> Phosphatidylglycerol. 2 Phosphatidylglycerol <=> Cardiolipin + Glycerol (R07390, EC 2.7.8.-). Catalysed by cardiolipin synthase A/B: cls (EHF36_12935).
D-Ornithine <=> 5-Amino-2-oxopentanoic acid. D-Ornithine + 2-Oxo acid <=> 5-Amino-2-oxopentanoic acid + D-Amino acid (R02459, EC 2.6.1.21). Catalysed by D-alanine transaminase: EHF36_15960.
Glutathione <=> Cys-Gly. Glutathione + H2O <=> Cys-Gly + L-Glutamate (R00494, EC 3.4.19.13). Catalysed by gamma-glutamyltranspeptidase / glutathione hydrolase: ggt (EHF36_04240).
Cys-Gly <=> Glycine + L-Cysteine. Cys-Gly + H2O <=> L-Cysteine + Glycine (R00899, EC 3.4.11.1, 3.4.11.2). Catalysed by leucyl aminopeptidase: EHF36_13485; aminopeptidase N: EHF36_05040.
Glutathione <=> (5-L-Glutamyl)-L-amino acid. Glutathione + L-Amino acid <=> Cys-Gly + (5-L-Glutamyl)-L-amino acid (R01262, EC 2.3.2.2). Catalysed by gamma-glutamyltranspeptidase / glutathione hydrolase: ggt.
Glutathione <=> R-S-Glutathione. RX + Glutathione <=> Halide + R-S-Glutathione (R03522, EC 2.5.1.18). Catalysed by glutathione S-transferase: EHF36_02255, EHF36_05075, EHF36_05300, gstA (EHF36_06490), EHF36_10860, EHF36_13700.
R-S-Glutathione <=> R-S-Cysteinylglycine. R-S-Glutathione + H2O <=> R-S-Cysteinylglycine + L-Glutamate (R03916, EC 2.3.2.2). Catalysed by gamma-glutamyltranspeptidase / glutathione hydrolase: ggt.
R-S-Cysteinylglycine <=> S-Substituted L-cysteine. R-S-Cysteinylglycine + H2O <=> S-Substituted L-cysteine + Glycine (R04951, EC 3.4.11.1, 3.4.11.2). Catalysed by leucyl aminopeptidase: EHF36_13485; aminopeptidase N: EHF36_05040.
Glutathione <=> 5-Oxoproline + Cys-Gly. Glutathione <=> Cys-Gly + 5-Oxoproline (R11861, EC 4.3.2.7). Catalysed by glutathione-specific gamma-glutamylcyclotransferase: EHF36_02805.
Glutathione disulfide <=> Glutathione. Hydrogen peroxide + 2 Glutathione <=> Glutathione disulfide + 2 H2O (R00274, EC 1.11.1.9). Catalysed by glutathione peroxidase: EHF36_02250.
Nitroalkane <=> Nitrite. Ethylnitronate + Oxygen + Reduced FMN <=> Acetaldehyde + Nitrite + FMN + H2O (R00025, EC 1.13.12.16). Catalysed by nitronate monooxygenase: EHF36_08465, EHF36_11095.
Peptide <=> L-Proline. Peptide + H2O <=> L-Proline + Peptide (R00135, EC 3.4.11.5). Catalysed by proline iminopeptidase: pip (EHF36_12500).
(R)-Malate <=> Pyruvate. (R)-Malate + NAD+ <=> Pyruvate + CO2 + NADH + H+ (R00215, EC 1.1.1.83). Catalysed by tartrate dehydrogenase/decarboxylase / D-malate dehydrogenase: EHF36_07265.
4-Carboxy-4-hydroxy-2-oxoadipate <=> Oxaloacetate. 4-Carboxy-4-hydroxy-2-oxoadipate <=> Oxaloacetate + Pyruvate (R00350, EC 4.1.3.17). Catalysed by 4-hydroxy-4-methyl-2-oxoglutarate aldolase: ligK.
L-Asparagine <=> L-Aspartate. L-Asparagine + H2O <=> L-Aspartate + Ammonia (R00485, EC 3.5.1.1). Catalysed by L-asparaginase: EHF36_17255.
Nitrile <=> Ammonia. Nitrile + 2 H2O <=> Carboxylate + Ammonia (R00540, EC 3.5.5.1). Catalysed by nitrilase: EHF36_09760.
ITP <=> IMP. ITP + H2O <=> IMP + Diphosphate (R00720, EC 3.6.1.66). Catalysed by XTP/dITP diphosphohydrolase: rdgB.
ITP <=> IDP. ATP + IDP <=> ADP + ITP (R00722, EC 2.7.4.6). Catalysed by nucleoside-diphosphate kinase: EHF36_06810.
Ethanol <=> Acetaldehyde. Ethanol + NAD+ <=> Acetaldehyde + NADH + H+ (R00754, EC 1.1.1.1). Catalysed by S-(hydroxymethyl)glutathione dehydrogenase / alcohol dehydrogenase: EHF36_02190; alcohol dehydrogenase, propanol-preferring: adhP.
ADP-ribose <=> D-Ribose 5-phosphate. ADP-ribose + H2O <=> AMP + D-Ribose 5-phosphate (R01054, EC 3.6.1.13, 3.6.1.-). Catalysed by ADP-ribose diphosphatase: EHF36_07040.
Butanal <=> Butanoyl-CoA. Butanal + CoA + NAD+ <=> Butanoyl-CoA + NADH + H+ (R01172, EC 1.2.1.10). Catalysed by acetaldehyde dehydrogenase: EHF36_03360.
O-Acetyl-L-homoserine <=> L-Homocysteine. O-Acetyl-L-homoserine + Hydrogen sulfide <=> L-Homocysteine + Acetate (R01287, EC 2.5.1.49). Catalysed by O-acetylhomoserine (thiol)-lyase: EHF36_09255, EHF36_10940, EHF36_17035.
Acyl-[acyl-carrier protein] <=> trans-2,3-Dehydroacyl-[acyl-carrier protein]. Acyl-[acyl-carrier protein] + NADP+ <=> trans-2,3-Dehydroacyl-[acyl-carrier protein] + NADPH + H+ (R01404, EC 1.3.1.10). Catalysed by enoyl-[acyl-carrier protein] reductase I: fabI.
Deoxycytidine <=> dCMP. dCMP + H2O <=> Deoxycytidine + Orthophosphate (R01664, EC 3.1.3.5). Catalysed by 5'/3'-nucleotidase: EHF36_00410, surE; 5'-nucleotidase / UDP-sugar diphosphatase: EHF36_04235.
Pyridoxal <=> Pyridoxamine. Pyridoxamine + H2O + Oxygen <=> Pyridoxal + Ammonia + Hydrogen peroxide (R01710, EC 1.4.3.5). Catalysed by pyridoxamine 5'-phosphate oxidase: pdxH.
Pyridoxal <=> Pyridoxine. Pyridoxine + Oxygen <=> Pyridoxal + Hydrogen peroxide (R01711, EC 1.4.3.5). Catalysed by pyridoxamine 5'-phosphate oxidase: pdxH.
(R)-S-Lactoylglutathione <=> (R)-Lactate. (R)-S-Lactoylglutathione + H2O <=> Glutathione + (R)-Lactate (R01736, EC 3.1.2.6). Catalysed by hydroxyacylglutathione hydrolase: gloB (EHF36_15465).
O-Acetyl-L-homoserine <=> L-Homoserine. Acetyl-CoA + L-Homoserine <=> CoA + O-Acetyl-L-homoserine (R01776, EC 2.3.1.31). Catalysed by homoserine O-acetyltransferase/O-succinyltransferase: EHF36_15130.
Quinate <=> 3-Dehydroquinate. Quinate + NAD+ <=> 3-Dehydroquinate + NADH + H+ (R01872, EC 1.1.1.24). Catalysed by quinate/shikimate dehydrogenase (NAD+): EHF36_02780.
Quinate <=> 3-Dehydroquinate. Quinate + PQQ <=> PQQH2 + 3-Dehydroquinate (R01873, EC 1.1.5.8). Catalysed by quinate dehydrogenase (quinone): EHF36_03600, EHF36_04110.
O-Acetyl-L-homoserine <=> L-Homocysteine. O-Acetyl-L-homoserine + Thiosulfate + Thioredoxin + H+ <=> L-Homocysteine + Sulfite + Thioredoxin disulfide + Acetate (R02026). Catalysed by O-acetylhomoserine (thiol)-lyase: EHF36_09255, EHF36_10940, EHF36_17035.
N-Methylhistamine <=> Methylimidazole acetaldehyde. N-Methylhistamine + H2O + Oxygen <=> Methylimidazole acetaldehyde + Ammonia + Hydrogen peroxide (R04674, EC 1.4.3.4). Catalysed by monoamine oxidase: EHF36_15400.
Nicotinamide-beta-riboside <=> Nicotinamide D-ribonucleotide. Nicotinamide D-ribonucleotide + H2O <=> Nicotinamide-beta-riboside + Orthophosphate (R02323, EC 3.1.3.5). Catalysed by 5'/3'-nucleotidase: EHF36_00410, surE; 5'-nucleotidase / UDP-sugar diphosphatase: EHF36_04235.
Nicotinamide D-ribonucleotide <=> NAD+. ATP + Nicotinamide D-ribonucleotide <=> Diphosphate + NAD+ (R00137, EC 2.7.7.18). Catalysed by nicotinate-nucleotide adenylyltransferase: nadD.
Nicotinamide D-ribonucleotide <=> Nicotinate D-ribonucleotide. Nicotinamide D-ribonucleotide + H2O <=> Nicotinate D-ribonucleotide + Ammonia (R02322, EC 3.5.1.42). Catalysed by nicotinamide-nucleotide amidase: EHF36_03500.
2-Dehydro-3-deoxy-L-rhamnonate <=> 2,4-Diketo-3-deoxy-L-fuconate. 2-Dehydro-3-deoxy-L-rhamnonate + NAD+ <=> 2,4-Diketo-3-deoxy-L-fuconate + NADH + H+ (R11339, EC 1.1.1.401). Catalysed by 2-dehydro-3-deoxy-L-rhamnonate dehydrogenase (NAD+): EHF36_16085.
Deoxyuridine <=> dUMP. dUMP + H2O <=> Deoxyuridine + Orthophosphate (R02102, EC 3.1.3.5). Catalysed by 5'/3'-nucleotidase: EHF36_00410, surE; 5'-nucleotidase / UDP-sugar diphosphatase: EHF36_04235.
(R)-Lactaldehyde <=> Methylglyoxal. (R)-Lactaldehyde + NAD+ <=> Methylglyoxal + NADH + H+ (R02527, EC 1.1.1.79). Catalysed by glyoxylate/hydroxypyruvate reductase: EHF36_16305.
(R)-S-Lactoylglutathione <=> Methylglyoxal. (R)-S-Lactoylglutathione <=> Glutathione + Methylglyoxal (R02530, EC 4.4.1.5). Catalysed by lactoylglutathione lyase: gloA (EHF36_08215).
3-Oxoacyl-[acyl-carrier protein] <=> (3R)-3-Hydroxyacyl-[acyl-carrier protein]. (3R)-3-Hydroxyacyl-[acyl-carrier protein] + NADP+ <=> 3-Oxoacyl-[acyl-carrier protein] + NADPH + H+ (R02767, EC 1.1.1.100). Catalysed by 3-oxoacyl-[acyl-carrier protein] reductase: EHF36_00110, EHF36_11385, EHF36_12740, fabG.
(3R)-3-Hydroxyacyl-[acyl-carrier protein] <=> trans-2,3-Dehydroacyl-[acyl-carrier protein]. (3R)-3-Hydroxyacyl-[acyl-carrier protein] <=> trans-2,3-Dehydroacyl-[acyl-carrier protein] + H2O (R10208, EC 4.2.1.59). Catalysed by 3-hydroxyacyl-[acyl-carrier-protein] dehydratase: fabZ.
UDP-N-acetylmuramoyl-L-alanine <=> UDP-N-acetylmuramoyl-L-alanyl-D-glutamate. ATP + UDP-N-acetylmuramoyl-L-alanine + D-Glutamate <=> ADP + Orthophosphate + UDP-N-acetylmuramoyl-L-alanyl-D-glutamate (R02783, EC 6.3.2.9). Catalysed by UDP-N-acetylmuramoylalanine--D-glutamate ligase: EHF36_02480.
UDP-N-acetylmuramoyl-L-alanyl-gamma-D-glutamyl-L-lysine <=> UDPMurNAc(oyl-L-Ala-D-gamma-Glu-L-Lys-D-Ala-D-Ala). ATP + UDP-N-acetylmuramoyl-L-alanyl-gamma-D-glutamyl-L-lysine + D-Alanyl-D-alanine <=> ADP + Orthophosphate + UDPMurNAc(oyl-L-Ala-D-gamma-Glu-L-Lys-D-Ala-D-Ala) (R04573, EC 6.3.2.10). Catalysed by UDP-N-acetylmuramoyl-tripeptide--D-alanyl-D-alanine ligase: EHF36_10030.
UDPMurNAc(oyl-L-Ala-D-gamma-Glu-L-Lys-D-Ala-D-Ala) <=> MurAc(oyl-L-Ala-D-gamma-Glu-L-Lys-D-Ala-D-Ala)-diphospho-undecaprenol. UDPMurNAc(oyl-L-Ala-D-gamma-Glu-L-Lys-D-Ala-D-Ala) + di-trans,poly-cis-Undecaprenyl phosphate <=> UMP + MurAc(oyl-L-Ala-D-gamma-Glu-L-Lys-D-Ala-D-Ala)-diphospho-undecaprenol (R05629, EC 2.7.8.13). Catalysed by phospho-N-acetylmuramoyl-pentapeptide-transferase: EHF36_02475.
MurAc(oyl-L-Ala-D-gamma-Glu-L-Lys-D-Ala-D-Ala)-diphospho-undecaprenol <=> Undecaprenyl-diphospho-N-acetylmuramoyl-(N-acetylglucosamine)-L-alanyl-gamma-D-glutamyl-L-lysyl-D-alanyl-D-alanine. MurAc(oyl-L-Ala-D-gamma-Glu-L-Lys-D-Ala-D-Ala)-diphospho-undecaprenol + UDP-N-acetyl-alpha-D-glucosamine <=> Undecaprenyl-diphospho-N-acetylmuramoyl-(N-acetylglucosamine)-L-alanyl-gamma-D-glutamyl-L-lysyl-D-alanyl-D-alanine + UDP (R05662, EC 2.4.1.227). Catalysed by UDP-N-acetylglucosamine--N-acetylmuramyl-(pentapeptide) pyrophosphoryl-undecaprenol N-acetylglucosamine transferase: murG.
XTP <=> Xanthosine 5'-phosphate. XTP + H2O <=> Xanthosine 5'-phosphate + Diphosphate (R02720, EC 3.6.1.66). Catalysed by XTP/dITP diphosphohydrolase: rdgB.
5-Hydroxyindoleacetaldehyde <=> Serotonin. Serotonin + H2O + Oxygen <=> 5-Hydroxyindoleacetaldehyde + Ammonia + Hydrogen peroxide (R02908, EC 1.4.3.4). Catalysed by monoamine oxidase: EHF36_15400.
Pantetheine <=> Pantetheine 4'-phosphate. ATP + Pantetheine <=> ADP + Pantetheine 4'-phosphate (R02971, EC 2.7.1.33). Catalysed by type III pantothenate kinase: EHF36_15980.
UDP-N-acetylmuramoyl-L-alanine <=> UDP-N-acetylmuramate. ATP + UDP-N-acetylmuramate + L-Alanine <=> ADP + Orthophosphate + UDP-N-acetylmuramoyl-L-alanine (R03193, EC 6.3.2.8). Catalysed by UDP-N-acetylmuramate--alanine ligase: EHF36_02495.
3-Hydroxyphenylacetate <=> 3,4-Dihydroxyphenylacetate. 3-Hydroxyphenylacetate + Oxygen + NADH + H+ <=> 3,4-Dihydroxyphenylacetate + NAD+ + H2O (R03299, EC 1.14.14.9). Catalysed by 4-hydroxyphenylacetate 3-monooxygenase: hpaB.
3-(2,3-Dihydroxyphenyl)propanoate <=> 2-Hydroxy-6-oxonona-2,4-diene-1,9-dioate. 3-(2,3-Dihydroxyphenyl)propanoate + Oxygen <=> 2-Hydroxy-6-oxonona-2,4-diene-1,9-dioate (R04376, EC 1.13.11.16). Catalysed by 2,3-dihydroxyphenylpropionate 1,2-dioxygenase: EHF36_03290, EHF36_10470, EHF36_12695.
3'-AMP <=> Adenosine. 3'-AMP + H2O <=> Adenosine + Orthophosphate (R01562, EC 3.1.3.6). Catalysed by 5'/3'-nucleotidase: EHF36_00410, surE.
3'-UMP <=> Uridine. 3'-UMP + H2O <=> Uridine + Orthophosphate (R01877, EC 3.1.3.6). Catalysed by 5'/3'-nucleotidase: EHF36_00410, surE.
Carbamate <=> Carbamoyl phosphate. ATP + Carbamate <=> ADP + Carbamoyl phosphate (R01395, EC 6.3.5.5). Catalysed by carbamoyl-phosphate synthase large subunit: EHF36_11705; carbamoyl-phosphate synthase small subunit: EHF36_11710.
Glutaminyl-tRNA <=> L-Glutamine. ATP + L-Glutamine + tRNA(Gln) <=> AMP + Diphosphate + Glutaminyl-tRNA (R03652, EC 6.1.1.18). Catalysed by glutaminyl-tRNA synthetase: EHF36_02960.
Aminoacetone <=> Methylglyoxal. Aminoacetone + H2O + Oxygen <=> Methylglyoxal + Ammonia + Hydrogen peroxide (R02529, EC 1.4.3.21, 1.4.3.4). Catalysed by monoamine oxidase: EHF36_15400; primary-amine oxidase: EHF36_00665.
Phylloquinone <=> Phylloquinol. Phylloquinone + NADH + H+ <=> Phylloquinol + NAD+ (R03816, EC 1.6.5.2). Catalysed by NAD(P)H dehydrogenase (quinone): EHF36_08845.
Glutaminyl-tRNA <=> L-Glutamyl-tRNA(Gln). Glutaminyl-tRNA + L-Glutamate + Orthophosphate + ADP <=> L-Glutamyl-tRNA(Gln) + L-Glutamine + ATP + H2O (R03905, EC 6.3.5.7). Catalysed by aspartyl-tRNA(Asn)/glutamyl-tRNA(Gln) amidotransferase subunit A: gatA (EHF36_15045); aspartyl-tRNA(Asn)/glutamyl-tRNA(Gln) amidotransferase subunit B: gatB (EHF36_15050); aspartyl-tRNA(Asn)/glutamyl-tRNA(Gln) amidotransferase subunit C: gatC (EHF36_15040).
3'-CMP <=> Cytidine. 3'-CMP + H2O <=> Cytidine + Orthophosphate (R02370, EC 3.1.3.6). Catalysed by 5'/3'-nucleotidase: EHF36_00410, surE.
Chloranil <=> Tetrachlorohydroquinone. Tetrachlorohydroquinone + NAD+ <=> Chloranil + NADH + H+ (R11585, EC 1.1.1.404). Catalysed by tetrachlorobenzoquinone reductase: EHF36_01335.
3-Hydroxyisovaleryl-CoA <=> 3-Methylcrotonyl-CoA. 3-Hydroxyisovaleryl-CoA <=> 3-Methylcrotonyl-CoA + H2O (R04137, EC 4.2.1.17). Catalysed by 3-hydroxyacyl-CoA dehydrogenase / enoyl-CoA hydratase / 3-hydroxybutyryl-CoA epimerase: EHF36_02285.
(2S,3S)-3-Hydroxy-2-methylbutanoyl-CoA <=> 2-Methylacetoacetyl-CoA. (2S,3S)-3-Hydroxy-2-methylbutanoyl-CoA + NAD+ <=> 2-Methylacetoacetyl-CoA + NADH + H+ (R04203, EC 1.1.1.35). Catalysed by 3-hydroxyacyl-CoA dehydrogenase: EHF36_10590; 3-hydroxyacyl-CoA dehydrogenase / enoyl-CoA hydratase / 3-hydroxybutyryl-CoA epimerase: EHF36_02285.
(2S,3S)-3-Hydroxy-2-methylbutanoyl-CoA <=> 2-Methylbut-2-enoyl-CoA. (2S,3S)-3-Hydroxy-2-methylbutanoyl-CoA <=> 2-Methylbut-2-enoyl-CoA + H2O (R04204, EC 4.2.1.17). Catalysed by 3-hydroxyacyl-CoA dehydrogenase / enoyl-CoA hydratase / 3-hydroxybutyryl-CoA epimerase: EHF36_02285.
2-Hydroxy-2-hydropyrone-4,6-dicarboxylate <=> 2-Pyrone-4,6-dicarboxylate. 2-Hydroxy-2-hydropyrone-4,6-dicarboxylate + NAD+ <=> 2-Pyrone-4,6-dicarboxylate + NADH + H+ (R04278, EC 1.1.1.312). Catalysed by 2-hydroxy-4-carboxymuconate semialdehyde hemiacetal dehydrogenase: EHF36_13165.
2-Pyrone-4,6-dicarboxylate <=> (1E)-4-Oxobut-1-ene-1,2,4-tricarboxylate. 2-Pyrone-4,6-dicarboxylate + H2O <=> (1E)-4-Oxobut-1-ene-1,2,4-tricarboxylate (R04277, EC 3.1.1.57). Catalysed by 2-pyrone-4,6-dicarboxylate lactonase: EHF36_13180.
2-Hydroxy-2-hydropyrone-4,6-dicarboxylate <=> 2-Pyrone-4,6-dicarboxylate. 2-Hydroxy-2-hydropyrone-4,6-dicarboxylate + NADP+ <=> 2-Pyrone-4,6-dicarboxylate + NADPH + H+ (R04279, EC 1.1.1.312). Catalysed by 2-hydroxy-4-carboxymuconate semialdehyde hemiacetal dehydrogenase: EHF36_13165.
O-1-Alk-1-enyl-2-acyl-sn-glycero-3-phosphoethanolamine <=> 1-Alkenyl-2-acylglycerol. O-1-Alk-1-enyl-2-acyl-sn-glycero-3-phosphoethanolamine + H2O <=> 1-Alkenyl-2-acylglycerol + Ethanolamine phosphate (R07381, EC 3.1.4.3). Catalysed by phospholipase C: EHF36_05395, EHF36_05400, EHF36_07550.
4-Carboxy-4-hydroxy-2-oxoadipate <=> (1E)-4-Oxobut-1-ene-1,2,4-tricarboxylate. 4-Carboxy-4-hydroxy-2-oxoadipate <=> (1E)-4-Oxobut-1-ene-1,2,4-tricarboxylate + H2O (R04478, EC 4.2.1.83). Catalysed by 4-oxalmesaconate hydratase: EHF36_13190.
Phenylpropanoate <=> cis-3-(Carboxy-ethyl)-3,5-cyclo-hexadiene-1,2-diol. Phenylpropanoate + Oxygen + NADH + H+ <=> cis-3-(Carboxy-ethyl)-3,5-cyclo-hexadiene-1,2-diol + NAD+ (R06782, EC 1.14.12.19). Catalysed by 3-phenylpropionate/trans-cinnamate dioxygenase ferredoxin reductase component: EHF36_02730, EHF36_06800, EHF36_10475; 3-phenylpropionate/trans-cinnamate dioxygenase subunit alpha: EHF36_10495; 3-phenylpropionate/trans-cinnamate dioxygenase subunit beta: EHF36_10490; 3-phenylpropionate/trans-cinnamate dioxygenase ferredoxin component: EHF36_10485.
cis-3-(Carboxy-ethyl)-3,5-cyclo-hexadiene-1,2-diol <=> 3-(2,3-Dihydroxyphenyl)propanoate. cis-3-(Carboxy-ethyl)-3,5-cyclo-hexadiene-1,2-diol + NAD+ <=> 3-(2,3-Dihydroxyphenyl)propanoate + NADH + H+ (R06784, EC 1.3.1.87). Catalysed by 2,3-dihydroxy-2,3-dihydrophenylpropionate dehydrogenase: EHF36_10480.
5-Hydroxykynurenamine <=> 4,6-Dihydroxyquinoline. 5-Hydroxykynurenamine + H2O + Oxygen <=> 4,6-Dihydroxyquinoline + Ammonia + Hydrogen peroxide + H2O (R04908, EC 1.4.3.4). Catalysed by monoamine oxidase: EHF36_15400.
L-Selenocystathionine <=> Selenohomocysteine. L-Selenocystathionine + H2O <=> Selenohomocysteine + Ammonia + Pyruvate (R04941, EC 4.4.1.13). Catalysed by cysteine-S-conjugate beta-lyase: metC.
Selenohomocysteine <=> L-Selenomethionine. Selenohomocysteine + 5-Methyltetrahydropteroyltri-L-glutamate <=> L-Selenomethionine + Tetrahydropteroyltri-L-glutamate (R09365, EC 2.1.1.14). Catalysed by 5-methyltetrahydropteroyltriglutamate--homocysteine methyltransferase: EHF36_06090, EHF36_11015.
L-Selenomethionine <=> Selenomethionyl-tRNA(Met). ATP + L-Selenomethionine + tRNA(Met) <=> AMP + Diphosphate + Selenomethionyl-tRNA(Met) (R04773, EC 6.1.1.10). Catalysed by methionyl-tRNA synthetase: EHF36_14650.
Guanosine 3'-phosphate <=> Guanosine. Guanosine 3'-phosphate + H2O <=> Guanosine + Orthophosphate (R02148, EC 3.1.3.6). Catalysed by 5'/3'-nucleotidase: EHF36_00410, surE.
trans-3-Chloroallyl aldehyde <=> trans-3-Chloro-2-propene-1-ol. trans-3-Chloro-2-propene-1-ol + NAD+ <=> trans-3-Chloroallyl aldehyde + NADH + H+ (R05233, EC 1.1.1.1). Catalysed by S-(hydroxymethyl)glutathione dehydrogenase / alcohol dehydrogenase: EHF36_02190; alcohol dehydrogenase, propanol-preferring: adhP.
cis-3-Chloroallyl aldehyde <=> cis-3-Chloro-2-propene-1-ol. cis-3-Chloro-2-propene-1-ol + NAD+ <=> cis-3-Chloroallyl aldehyde + NADH + H+ (R05234, EC 1.1.1.1). Catalysed by S-(hydroxymethyl)glutathione dehydrogenase / alcohol dehydrogenase: EHF36_02190; alcohol dehydrogenase, propanol-preferring: adhP.
cis-2-Chloro-4-carboxymethylenebut-2-en-1,4-olide <=> 2-Chloromaleylacetate. cis-2-Chloro-4-carboxymethylenebut-2-en-1,4-olide + H2O <=> 2-Chloromaleylacetate (R05511, EC 3.1.1.45). Catalysed by carboxymethylenebutenolidase: EHF36_11250.
4-Chlorocatechol <=> 5-Chloro-2-hydroxymuconic semialdehyde. 4-Chlorocatechol + Oxygen <=> 5-Chloro-2-hydroxymuconic semialdehyde (R05406, EC 1.13.11.2). Catalysed by catechol 2,3-dioxygenase: EHF36_04915.
(R,R)-Tartaric acid <=> 2-Hydroxy-3-oxosuccinate. (R,R)-Tartaric acid + NAD+ <=> 2-Hydroxy-3-oxosuccinate + NADH + H+ (R06180, EC 1.1.1.93). Catalysed by tartrate dehydrogenase/decarboxylase / D-malate dehydrogenase: EHF36_07265.
(R)-Lipoate <=> Lipoyl-AMP. ATP + (R)-Lipoate <=> Diphosphate + Lipoyl-AMP (R07770, EC 6.3.1.20). Catalysed by lipoate---protein ligase: EHF36_11945.
4-Fluoromuconolactone <=> 2-Maleylacetate. 4-Fluoromuconolactone + H2O <=> 2-Maleylacetate + Hydrofluoric acid (R08121, EC 3.1.1.45). Catalysed by carboxymethylenebutenolidase: EHF36_11250.
FADH2 <=> FAD. FADH2 + NAD+ <=> FAD + NADH + H+ (R09748, EC 1.5.1.36). Catalysed by 4-hydroxyphenylacetate 3-hydroxylase, reductase component: EHF36_15915.
Reduced riboflavin <=> Riboflavin. Reduced riboflavin + NAD+ <=> Riboflavin + NADH + H+ (R09750, EC 1.5.1.36). Catalysed by 4-hydroxyphenylacetate 3-hydroxylase, reductase component: EHF36_15915.
(S)-2-Aminobutanoate <=> 2-Oxobutanoate. (S)-2-Aminobutanoate + 2-Oxoglutarate <=> 2-Oxobutanoate + L-Glutamate (R10991, EC 2.6.1.42). Catalysed by branched-chain amino acid aminotransferase: EHF36_13100.
(S)-2-Aminobutanoate <=> gamma-L-Glutamyl-L-2-aminobutyrate. ATP + L-Glutamate + (S)-2-Aminobutanoate <=> ADP + Orthophosphate + gamma-L-Glutamyl-L-2-aminobutyrate (R10993, EC 6.3.2.2). Catalysed by glutamate---cysteine ligase: EHF36_15145.
gamma-L-Glutamyl-L-2-aminobutyrate <=> Ophthalmate. ATP + gamma-L-Glutamyl-L-2-aminobutyrate + Glycine <=> ADP + Orthophosphate + Ophthalmate (R10994, EC 6.3.2.3). Catalysed by glutathione synthase: EHF36_07115.
(R)-Lipoate <=> Enzyme N6-(lipoyl)lysine. ATP + (R)-Lipoate + [Lipoyl-carrier protein]-L-lysine <=> Protein N6-(lipoyl)lysine + AMP + Diphosphate (R11143, EC 6.3.1.20). Catalysed by lipoate---protein ligase: EHF36_11945.
H. pylori KDO2-lipid IVA <=> Stearoyl-KDO2-lipid IVA. Octadecanoyl-[acyl-carrier protein] + H. pylori KDO2-lipid IVA <=> Stearoyl-KDO2-lipid IVA + Acyl-carrier protein (R12193, EC 2.3.1.-). Catalysed by Kdo2-lipid IVA lauroyltransferase/acyltransferase: EHF36_15715, EHF36_15720.
Acyl-[acyl-carrier protein] <=> Acyl phosphate. Acyl-[acyl-carrier protein] + Orthophosphate <=> Acyl phosphate + Acyl-carrier protein (R12240, EC 2.3.1.274). Catalysed by phosphate acyltransferase: plsX (EHF36_13790).
(R)-Lipoate <=> Lipoylprotein. ATP + (R)-Lipoate + Glycine cleavage system H <=> Lipoylprotein + AMP + Diphosphate (R12433, EC 6.3.1.20). Catalysed by lipoate---protein ligase: EHF36_11945.
Dihydrolipoate <=> Dihydrolipoyl-AMP. ATP + Dihydrolipoate <=> Dihydrolipoyl-AMP + Diphosphate (R12434). Catalysed by lipoate---protein ligase: EHF36_11945.
Acyl-[acyl-carrier protein] + Malonyl-[acyl-carrier protein] <=> 3-Oxoacyl-[acyl-carrier protein] + CO2 + Acyl-carrier protein (R02768, EC 2.3.1.179). Catalysed by 3-oxoacyl-[acyl-carrier-protein] synthase II: fabF.

Other genes on the map
cydX (EHF36_14975): cytochrome bd-I oxidase subunit CydX [K00424; EC 7.1.1.7]
EHF36_07640: acyl-CoA desaturase [K00507; EC 1.14.19.1]
EHF36_01515: F0F1 ATP synthase subunit A [K02108]
EHF36_01525: F0F1 ATP synthase subunit B [K02109]
EHF36_01520: F0F1 ATP synthase subunit C [K02110]
EHF36_01535: F0F1 ATP synthase subunit alpha [K02111; EC 7.1.2.2, 7.2.2.1]
EHF36_01530: F0F1 ATP synthase subunit delta [K02113]
EHF36_01550: F0F1 ATP synthase subunit epsilon [K02114]
EHF36_01540: F0F1 ATP synthase subunit gamma [K02115]
cyoC (EHF36_00765): cytochrome o ubiquinol oxidase subunit III [K02299]
cyoC (EHF36_15425): cytochrome o ubiquinol oxidase subunit III [K02299]
cyoD (EHF36_00770): cytochrome o ubiquinol oxidase subunit IV [K02300]
cyoD (EHF36_15430): cytochrome o ubiquinol oxidase subunit IV [K02300]
waaC (EHF36_15990): lipopolysaccharide heptosyltransferase I [K02841; EC 2.4.99.23]
EHF36_05220: heptosyltransferase [K02843; EC 2.4.99.24]
EHF36_16590: O-antigen ligase family protein [K02847; EC 2.4.99.26]
EHF36_02465: penicillin-binding protein 2 [K03587; EC 3.4.16.4]
EHF36_00925: monofunctional biosynthetic peptidoglycan transglycosylase [K03814; EC 2.4.99.28]
EHF36_16230: aromatic ring-hydroxylating dioxygenase subunit alpha [K03862; EC 1.14.13.82]
EHF36_08895: oxidoreductase [K03863]
EHF36_16240: oxidoreductase [K03863]
EHF36_03525: NAD(P)/FAD-dependent oxidoreductase [K03885; EC 1.6.5.9]
EHF36_16150: PBP1A family penicillin-binding protein [K05366; EC 2.4.99.28, 3.4.16.4]
EHF36_15935: penicillin-binding protein 1C [K05367; EC 2.4.99.28]
mrdA (EHF36_15020): penicillin-binding protein 2 [K05515; EC 3.4.16.4]
EHF36_15965: D-alanyl-D-alanine carboxypeptidase [K07258; EC 3.4.16.4]
dacB (EHF36_14465): D-alanyl-D-alanine carboxypeptidase/D-alanyl-D-alanine-endopeptidase [K07259; EC 3.4.16.4, 3.4.21.-]

Modules complete in this genome
Lysine biosynthesis, DAP dehydrogenase pathway, aspartate => lysine (M00526)
Valine/isoleucine biosynthesis, pyruvate => valine / 2-oxobutanoate => isoleucine (M00019)
Serine biosynthesis, glycerate-3P => serine (M00020)
Tryptophan biosynthesis, chorismate => tryptophan (M00023)
Phenylalanine biosynthesis, chorismate => phenylpyruvate => phenylalanine (M00024)
Tyrosine biosynthesis, chorismate => HPP => tyrosine (M00025)
Histidine biosynthesis, PRPP => histidine (M00026)
Ornithine biosynthesis, glutamate => ornithine (M00028)
De novo purine biosynthesis, PRPP + glutamine => IMP (M00048)
Guanine ribonucleotide biosynthesis, IMP => GDP,GTP (M00050)
Pyrimidine ribonucleotide biosynthesis, UMP => UDP/UTP,CDP/CTP (M00052)
Ectoine biosynthesis, aspartate => ectoine (M00033)
Deoxyribonucleotide biosynthesis, ADP/GDP/CDP/UDP => dATP/dGTP/dCTP/dUTP (M00053)
beta-Oxidation, acyl-CoA synthesis (M00086)
CMP-KDO biosynthesis, ribulose-5P => CMP-KDO (M00063)
Cytochrome bd ubiquinol oxidase (M00153)
NADH:quinone oxidoreductase, prokaryotes (M00144)
Citrate cycle, first carbon oxidation, oxaloacetate => 2-oxoglutarate (M00010)
Glyoxylate cycle (M00012)
PRPP biosynthesis, ribose-5P => PRPP (M00005)
NAD biosynthesis, aspartate => quinolinate => NAD (M00115)
Glutathione biosynthesis, glutamate => glutathione (M00118)
Pantothenate biosynthesis, valine/L-aspartate => pantothenate (M00119)
Pentose phosphate pathway, non-oxidative phase, fructose-6P => ribose-5P (M00007)
Proline biosynthesis, glutamate => proline (M00015)
Lysine biosynthesis, succinyl-DAP pathway, aspartate => lysine (M00016)
Threonine biosynthesis, aspartate => homoserine => threonine (M00018)
Coenzyme A biosynthesis, pantothenate => CoA (M00120)
Heme biosynthesis, plants and bacteria, glutamate => heme (M00121)
Biotin biosynthesis, pimeloyl-ACP/CoA => biotin (M00123)
Homoprotocatechuate degradation, homoprotocatechuate => 2-oxohept-3-enedioate (M00533)
Trans-cinnamate degradation, trans-cinnamate => acetyl-CoA (M00545)
Benzene degradation, benzene => catechol (M00548)
Galactonate degradation, De Ley-Doudoroff pathway, galactonate => glycerate-3P (M00552)
Cytochrome o ubiquinol oxidase (M00417)
Isoleucine biosynthesis, threonine => 2-oxobutanoate => isoleucine (M00570)
Catechol meta-cleavage, catechol => acetyl-CoA / 4-methylcatechol => propanoyl-CoA (M00569)
Phosphate acetyltransferase-acetate kinase pathway, acetyl-CoA => acetate (M00579)
Leucine biosynthesis, 2-oxoisovalerate => 2-oxoisocaproate (M00432)
Fatty acid biosynthesis, initiation (M00082)
Fatty acid biosynthesis, elongation (M00083)
CAM (Crassulacean acid metabolism), dark (M00168)
beta-Oxidation (M00087)
Phosphatidylethanolamine (PE) biosynthesis, PA => PS => PE (M00093)
Arginine biosynthesis, ornithine => arginine (M00844)
Siroheme biosynthesis, glutamyl-tRNA => siroheme (M00846)
dTDP-L-Rha biosynthesis, Glc-1P => dTDP-L-Rha (M00793)
Lipoic acid biosynthesis, plants and bacteria, octanoyl-ACP => dihydrolipoyl-E2/H (M00881)
Pyrimidine deoxyribonucleotide biosynthesis, UDP => dTTP (M00938)
Proline degradation, proline => glutamate (M00970)
UDP-GlcNAc biosynthesis, prokaryotes, Fru-6P => UDP-GlcNAc (M00909)
UDP-MurNAc biosynthesis, Fru-6P => UDP-MurNAc (M00995)
UDP-GalNAcA biosynthesis, UDP-GlcNAc => UDP-GalNAcA (M01036)
UDP-MurNAc biosynthesis, anhMurNAc => UDP-MurNAc (M00996)

Related pathways
Glycolysis / Gluconeogenesis; Citrate cycle (TCA cycle); Pentose phosphate pathway; Pentose and glucuronate interconversions; Fructose and mannose metabolism; Galactose metabolism; Ascorbate and aldarate metabolism; Fatty acid biosynthesis; Fatty acid elongation; Fatty acid degradation; Ubiquinone and other terpenoid-quinone biosynthesis; Oxidative phosphorylation; Arginine biosynthesis; Purine metabolism; Pyrimidine metabolism; Alanine, aspartate and glutamate metabolism; Glycine, serine and threonine metabolism; Monobactam biosynthesis; Cysteine and methionine metabolism; Valine, leucine and isoleucine degradation; Valine, leucine and isoleucine biosynthesis; Lysine biosynthesis; Lysine degradation; Arginine and proline metabolism; Carbapenem biosynthesis; Histidine metabolism; Tyrosine metabolism; Phenylalanine metabolism; Chlorocyclohexane and chlorobenzene degradation; Benzoate degradation; Fluorobenzoate degradation; Tryptophan metabolism; Phenylalanine, tyrosine and tryptophan biosynthesis; Novobiocin biosynthesis; beta-Alanine metabolism; Taurine and hypotaurine metabolism; Selenocompound metabolism; Cyanoamino acid metabolism; D-Amino acid metabolism; Glutathione metabolism; Starch and sucrose metabolism; Amino sugar and nucleotide sugar metabolism; Streptomycin biosynthesis; Polyketide sugar unit biosynthesis; Acarbose and validamycin biosynthesis; Lipopolysaccharide biosynthesis; O-Antigen nucleotide sugar biosynthesis; Exopolysaccharide biosynthesis; Peptidoglycan biosynthesis; Teichoic acid biosynthesis; Glycerolipid metabolism; Inositol phosphate metabolism; Glycerophospholipid metabolism; alpha-Linolenic acid metabolism; Pyruvate metabolism; Dioxin degradation; Xylene degradation; Toluene degradation; Polycyclic aromatic hydrocarbon degradation; Chloroalkane and chloroalkene degradation; Naphthalene degradation; Aminobenzoate degradation; Glyoxylate and dicarboxylate metabolism; Nitrotoluene degradation; Propanoate metabolism; Styrene degradation; Butanoate metabolism; C5-Branched dibasic acid metabolism; One carbon pool by folate; Methane metabolism; Carbon fixation by Calvin cycle; Other carbon fixation pathways; Thiamine metabolism; Riboflavin metabolism; Vitamin B6 metabolism; Nicotinate and nicotinamide metabolism; Pantothenate and CoA biosynthesis; Biotin metabolism; Lipoic acid metabolism; Folate biosynthesis; Atrazine degradation; Porphyrin metabolism; Terpenoid backbone biosynthesis; Carotenoid biosynthesis; Pinene, camphor and geraniol degradation; Nitrogen metabolism; Sulfur metabolism; Caprolactam degradation; Biosynthesis of various plant secondary metabolites; Biosynthesis of unsaturated fatty acids
